Glutamate metabolism in Streptococcus pneumoniae 2082170
Subsystem of AGORA2 Streptococcus pneumoniae 2082170, a genome-scale metabolic model of Streptococcus pneumoniae 2082170, version 2.01. It holds 6 reactions and 5 genes.

- D-Glutamate <=> L-glutamate in the cytosol. glutamate racemase (EC 5.1.1.3), encoded by 914146.3.2081.peg.
- 2-Oxoglutarate + L-alanine <=> L-glutamate + Pyruvate in the cytosol. L-Alanine Transaminase (EC 2.6.1.2), encoded by 914146.3.12.peg.
- ATP + L-glutamate + Ammonium => ADP + L-glutamine + H+ + phosphate in the cytosol. Glutamine Synthetase (EC 6.3.1.2), encoded by 914146.3.667_18.peg.
- 2 L-glutamate + NADP+ <=> 2-Oxoglutarate + L-glutamine + H+ + NADPH in the cytosol. L-Glutamate:NADP+ oxidoreductase (transaminating) (EC 1.4.1.13), encoded by unknown gene and AMCSP18_RS11555.
- L-glutamate + H2O + NADP+ <=> 2-Oxoglutarate + H+ + NADPH + Ammonium in the cytosol. glutamate dehydrogenase (NADP) (EC 1.4.1.4), encoded by 914146.3.1488_8.peg.
- 1-Pyrroline-5-carboxylate + 2 H2O + NAD+ => L-glutamate + H+ + NADH in the cytosol. 1-pyrroline-5-carboxylate dehydrogenase (EC 1.5.1.12), no gene assigned.

Genes: 914146.3.12.peg, 914146.3.667_18.peg, 914146.3.1488_8.peg, AMCSP18_RS11555, 914146.3.2081.peg